Fatty acid biosynthesis in Saccharomyces cerevisiae S288C
Subsystem of The Consensus Genome-Scale Metabolic Model of Yeast (hongzhonglu/digital_cell_course), a genome-scale metabolic model of Saccharomyces cerevisiae S288C. It holds 18 reactions and 10 genes.

- acetyl-CoA + ACP1 ⇌ acetyl-ACP + CoA in the mitochondrion. acetyl-CoA ACP transacylase, encoded by ACP1 [YKL192C]. PMID 15387819. KEGG R01624; MetaNetX MNXR95376.
- acetyl-CoA + ATP + bicarbonate → ADP + H+ + malonyl-CoA + phosphate in the cytoplasm. acetyl-CoA carboxylase, reaction (EC 6.3.4.14), encoded by BPL1 [YDL141W] and ACC1 [YNR016C]. KEGG R00742; MetaNetX MNXR95219.
- acetyl-CoA + 21 H+ + 7 malonyl-CoA + 14 NADPH → 7 CO2 + 7 CoA + 7 H2O + 14 NADP(+) + palmitoyl-CoA in the cytoplasm. fatty-acyl-CoA synthase (n-C16:0CoA) (EC 2.3.1.86), encoded by FAS1 [YKL182W] and FAS2 [YPL231W]. PMID 22345606.
- acetyl-CoA + 24 H+ + 8 malonyl-CoA + 16 NADPH → 8 CO2 + 8 CoA + 8 H2O + 16 NADP(+) + stearoyl-CoA in the cytoplasm. fatty-acyl-CoA synthase (n-C18:0CoA) (EC 2.3.1.86), encoded by FAS1 [YKL182W] and FAS2 [YPL231W]. PMID 22345606.
- malonyl-CoA + ACP1 ⇌ carboxyacetyl-ACP + CoA in the mitochondrion. malonyl-CoA-ACP transacylase (EC 2.3.1.39), encoded by ACP1 [YKL192C] and MCT1 [YOR221C]. PMID 15387819. KEGG R01626; MetaNetX MNXR101421.
- CoA + ATP + laurate ⇌ lauroyl-CoA + AMP + diphosphate in the endoplasmic reticulum membrane. fatty-acid--CoA ligase (dodecanoate), ER membrane (EC 6.2.1.3), encoded by FAA1 [YOR317W]. PMID 22345606. MetaNetX MNXR120051.
- CoA + ATP + myristate ⇌ myristoyl-CoA + AMP + diphosphate in the endoplasmic reticulum membrane. fatty-acid--CoA ligase (tetradecanoate), ER membrane (EC 6.2.1.3), encoded by FAA4 [YMR246W] or FAA1 [YOR317W]. PMID 22345606. MetaNetX MNXR126663.
- CoA + ATP + palmitate ⇌ palmitoyl-CoA + AMP + diphosphate in the endoplasmic reticulum membrane. fatty-acid--CoA ligase (hexadecanoate), ER membrane (EC 6.2.1.3), encoded by FAA4 [YMR246W] or FAA1 [YOR317W]. PMID 22345606. KEGG R01280; MetaNetX MNXR99153.
- CoA + ATP + palmitoleate ⇌ palmitoleoyl-CoA(4-) + AMP + diphosphate in the endoplasmic reticulum membrane. fatty-acid--CoA ligase (hexadecenoate), ER membrane (EC 6.2.1.3), encoded by FAA4 [YMR246W] or FAA1 [YOR317W]. PMID 22345606. MetaNetX MNXR126667.
- CoA + ATP + stearate ⇌ stearoyl-CoA + AMP + diphosphate in the endoplasmic reticulum membrane. fatty-acid--CoA ligase (octadecanoate), ER membrane (EC 6.2.1.3), encoded by FAA4 [YMR246W] or FAA1 [YOR317W]. PMID 22345606. MetaNetX MNXR99164.
- CoA + ATP + oleate ⇌ oleoyl-CoA + AMP + diphosphate in the endoplasmic reticulum membrane. fatty-acid--CoA ligase (octadecenoate), ER membrane (EC 6.2.1.3), encoded by FAA4 [YMR246W] or FAA1 [YOR317W]. PMID 22345606. MetaNetX MNXR122919.
- CoA + ATP + laurate ⇌ diphosphate + AMP + lauroyl-CoA in the lipid particle. fatty-acid--CoA ligase (dodecanoate), lipid particle (EC 6.2.1.3), encoded by FAA1 [YOR317W]. PMID 22345606. MetaNetX MNXR120051.
- CoA + ATP + myristate ⇌ diphosphate + AMP + myristoyl-CoA in the lipid particle. fatty-acid--CoA ligase (tetradecanoate), lipid particle (EC 6.2.1.3), encoded by FAA4 [YMR246W] or FAA1 [YOR317W]. PMID 22345606. MetaNetX MNXR126663.
- CoA + ATP + palmitate ⇌ diphosphate + AMP + palmitoyl-CoA in the lipid particle. fatty-acid--CoA ligase (hexadecanoate), lipid particle (EC 6.2.1.3), encoded by FAA4 [YMR246W] or FAA1 [YOR317W]. PMID 22345606. KEGG R01280; MetaNetX MNXR99153.
- CoA + ATP + palmitoleate ⇌ diphosphate + AMP + palmitoleoyl-CoA(4-) in the lipid particle. fatty-acid--CoA ligase (hexadecenoate), lipid particle (EC 6.2.1.3), encoded by FAA4 [YMR246W] or FAA1 [YOR317W]. PMID 22345606. MetaNetX MNXR126667.
- CoA + ATP + stearate ⇌ diphosphate + AMP + stearoyl-CoA in the lipid particle. fatty-acid--CoA ligase (octadecanoate), lipid particle (EC 6.2.1.3), encoded by FAA4 [YMR246W] or FAA1 [YOR317W]. PMID 22345606. MetaNetX MNXR99164.
- CoA + ATP + oleate ⇌ diphosphate + AMP + oleoyl-CoA in the lipid particle. fatty-acid--CoA ligase (octadecenoate), lipid particle (EC 6.2.1.3), encoded by FAA4 [YMR246W] or FAA1 [YOR317W]. PMID 22345606. MetaNetX MNXR122919.
- ATP + CoA + (9Z,12Z)-octadecadienoate → AMP + diphosphate + trans-2,cis-9-octadecadienoyl-CoA in the cytoplasm. long-chain-fatty-acid---CoA ligase (EC 6.2.1.3), encoded by FAA1 [YOR317W] or FAA2 [YER015W] or FAA4 [YMR246W] or FAA3 [YIL009W]. MetaNetX MNXR99175. metabolites observed in metabolomics data (PR #156)

Genes: ACP1, BPL1, ACC1, MCT1, FAS1, FAS2, FAA1, FAA4, FAA2, FAA3